Arginine and proline metabolism in Streptococcus pneumoniae 8190 05
Subsystem of AGORA2 Streptococcus pneumoniae 8190 05, a genome-scale metabolic model of Streptococcus pneumoniae 8190 05, version 2.01. It holds 14 reactions and 10 genes.

1. 5-deoxyadenosine nuclosidase
   5-Deoxyadenosine + Water => 5-deoxyribose + Adenine  (cytosol)

2. Adenosylmethionine Decarboxylase, EC 4.1.1.50
   S-Adenosyl-L-methionine + proton => S-Adenosylmethioninamine + Carbon dioxide  (cytosol)

3. Arginine deiminase, EC 3.5.3.6
   L-arginine + Water => L-citrulline + Ammonium  (cytosol)
   Genes: CN32_RS13345

4. arginine decarboxylase, EC 4.1.1.19
   L-arginine + proton => agmatinium(2+) + Carbon dioxide  (cytosol)
   Genes: CN32_RS07525

5. Agmantine deiminase, EC 3.5.3.12
   agmatinium(2+) + Water => N-Carbamoylputrescine + Ammonium  (cytosol)
   Genes: CN32_RS07555

6. Carbamate kinase, EC 2.7.2.2
   ATP + Carbon dioxide + Ammonium <=> ADP + Carbamoyl phosphate + 2 proton  (cytosol)
   Genes: CN32_RS13355

7. L-Erythro-4-Hydroxyglutamate:2-Oxoglutarate Aminotransferase, EC 2.6.1.1
   2-Oxoglutarate + erythro-4-hydroxy-L-glutamate(1-) => 4-hydroxy-2-oxoglutarate(2-) + L-glutamate  (cytosol)
   Genes: CN32_RS10155

8. 2-dehydro-3-deoxy-phosphogluconate aldolase, EC 4.1.2.14
   4-hydroxy-2-oxoglutarate(2-) <=> glyoxylate + Pyruvate  (cytosol)
   Genes: CN32_RS04870 and CN32_RS04870

9. glutamate 5-kinase, EC 2.7.2.11
   ATP + L-glutamate => ADP + L-Glutamate 5-phosphate  (cytosol)
   Genes: 760867.3.903.peg

10. Glutamate-5-semialdehyde dehydrogenase, reversible, EC 1.2.1.41
   L-Glutamate 5-phosphate + proton + Nicotinamide adenine dinucleotide phosphate - reduced <=> L-Glutamate 5-semialdehyde + Nicotinamide adenine dinucleotide phosphate + hydrogenphosphate  (cytosol)
   Genes: 760867.3.904.peg

11. methylthioadenosine nucleosidase, EC 3.2.2.16
   5-Methylthioadenosine + Water => 5-Methylthio-D-ribose + Adenine  (cytosol)
   Genes: CN32_RS07875 and CN32_RS07875

12. ornithine transaminase, EC 2.6.1.13
   2-Oxoglutarate + Ornithine => L-Glutamate 5-semialdehyde + L-glutamate  (cytosol)

13. L-ProlineNADP+ 5-oxidoreductase, EC 1.5.1.2
   Nicotinamide adenine dinucleotide phosphate + L-proline <=> 1-Pyrroline-5-carboxylate + 2 proton + Nicotinamide adenine dinucleotide phosphate - reduced  (cytosol)
   Genes: CN32_RS07610

14. L-ProlineNAD+ 5-Oxidoreductase, EC 1.5.1.2, 1.5.99.8
   Nicotinamide adenine dinucleotide + L-proline => 1-Pyrroline-5-carboxylate + 2 proton + Nicotinamide adenine dinucleotide - reduced  (cytosol)
   Genes: CN32_RS07610

Genes: CN32_RS07555, CN32_RS13345, CN32_RS07525, CN32_RS13355, CN32_RS04870, CN32_RS10155, 760867.3.904.peg, 760867.3.903.peg, CN32_RS07875, CN32_RS07610